beta-Alanine metabolism in Aeromonas hydrophila subsp. hydrophila ATCC 7966
Subsystem of KBase model GCF_000014805.1, a genome-scale metabolic model of Aeromonas hydrophila subsp. hydrophila ATCC 7966. It holds 5 reactions and 13 genes.
The model file names no subsystems; reactions are grouped by the subsystem or pathway that their identifiers have in BiGG, VMH, KEGG or MetaCyc, so a group may be only a fragment of its pathway.

reaction | equation | compartment | EC | gene rule | PMID
3-Oxopropanoate:NAD+ oxidoreductase (decarboxylating, CoA-acetylating) | NAD + CoA + 3-Oxopropanoate <=> NADH + CO2 + Acetyl-CoA | cytosol | 1.2.1.18, 1.2.1.27 | AHA_RS01215 or AHA_RS10535 | -
L-Alanine:3-oxopropanoate aminotransferase | L-Alanine + 3-Oxopropanoate <=> Pyruvate + beta-Alanine | cytosol | 2.6.1.18 | AHA_RS01210 and AHA_RS20905 | -
3-aminopropanal:NAD+ oxidoreductase | NADH + 2 H+ + beta-Alanine <=> H2O + NAD + 3-Aminopropanal | cytosol | 1.2.1.-, 1.2.1.19, 1.2.1.3 | AHA_RS01200 and exaC and AHA_RS07595 | -
(R)-Pantoate:beta-alanine ligase (AMP-forming) | ATP + beta-Alanine + Pantoate => PPi + AMP + 2 H+ + PAN | cytosol | 6.3.2.1 | panC | -
3-Hydroxypropionyl-CoA hydro-lyase | 3-Hydroxypropanoyl-CoA <=> H2O + Acrylyl-CoA | cytosol | 4.2.1.116, 4.2.1.17 | AHA_RS18460 and fadJ and AHA_RS10440 and fadB and AHA_RS10545 | -

Genes: AHA_RS01215, AHA_RS10535, AHA_RS01210, AHA_RS20905, AHA_RS18460, fadJ, AHA_RS10440, fadB, AHA_RS10545, AHA_RS01200, exaC, AHA_RS07595, panC